One subsystem of AGORA2 Staphylococcus aureus subsp aureus C101, a genome-scale metabolic model of Staphylococcus aureus subsp aureus C101, version 2.01: 5 reactions and 5 genes.

- CoA + H+ + Hydroxymethylglutaryl-CoA <=> Acetoacetyl-CoA + Acetyl-CoA + H2O in the cytosol. Hydroxymethylglutaryl CoA synthase (EC 2.3.3.10), encoded by SARG_RS04545.
- ATP + (R)-mevalonate => (R)-5-phosphonatomevalonate(3-) + ADP + H+ in the cytosol. Mevalonate Kinase (ATP) Cytosol, encoded by SARG_RS07895.
- (R)-5-phosphonatomevalonate(3-) + ATP => (R)-5-Diphosphomevalonate + ADP in the cytosol. Phosphomevalonate Kinase, Cytosol, encoded by SARG_RS07905.
- (R)-5-Diphosphomevalonate + ATP => ADP + CO2 + Isopentenyl diphosphate + phosphate in the cytosol. Diphosphomevalonate Decarboxylase, Cytosol, encoded by SARG_RS07900.
- Isopentenyl diphosphate <=> Dimethylallyl diphosphate in the cytosol. Isopentenyl-Diphosphate D-Isomerase (EC 5.3.3.2), encoded by SARG_RS16640.

Genes: SARG_RS07900, SARG_RS04545, SARG_RS16640, SARG_RS07895, SARG_RS07905

Subsystem: Squalene and cholesterol synthesis